A KEGG organism pathway
Organism: Methylomonas sp. DH-1 (Prokaryotes > Bacteria > other Gammaproteobacteria > Methylomonas)
The steps and any description are KEGG's general ones. This genome's genes are matched to them by orthology.
Only part of this genome's gene assignments is listed here.

[Reactions]
3-Dehydroshikimate => 3,5-Dehydroshikimate. 3-Dehydroshikimate + NADP+ <=> 3,5-Dehydroshikimate + NADPH + H+ (R12885, EC 1.1.1.25). Catalysed by shikimate dehydrogenase: aroE (AYM39_02430).

The pathway described above: Biosynthesis of various plant secondary metabolites - Methylomonas sp. DH-1
KEGG pathway mdh00999
Class: Metabolism > Biosynthesis of other secondary metabolites
